One subsystem of KBase model GCF_001936235.1, a genome-scale metabolic model of Lactobacillus jensenii: 58 reactions and 36 genes.
The model file names no subsystems; reactions are grouped by the subsystem or pathway that their identifiers have in BiGG, VMH, KEGG or MetaCyc, so a group may be only a fragment of its pathway.

reaction | equation | compartment | EC | gene rule | PMID
L-methionine R-oxide transport via ABC system | H2O [cytosol] + ATP [cytosol] + L-methionine R-oxide [extracellular space] -> ADP [cytosol] + Phosphate [cytosol] + H+ [cytosol] + L-methionine R-oxide [cytosol] | several | - | BUE77_RS04150 and BUE77_RS04160 | -
Lead (Pb+2) ABC transporter | H2O [cytosol] + ATP [cytosol] + Pb [cytosol] -> ADP [cytosol] + Phosphate [cytosol] + H+ [cytosol] + Pb [extracellular space] | several | - | BUE77_RS03430 | -
glycine transport in/out via proton symport | Glycine [extracellular space] + H+ [extracellular space] <-> Glycine [cytosol] + H+ [cytosol] | several | 2.A.3.1.- | BUE77_RS07365 | -
oligopeptide-transporting ATPase | H2O [cytosol] + ATP [cytosol] + L-alanylglycine [extracellular space] -> ADP [cytosol] + Phosphate [cytosol] + H+ [cytosol] + L-alanylglycine [cytosol] | several | 3.6.3.23, 3.A.1.5.- | BUE77_RS03725 or BUE77_RS03735 or BUE77_RS03720 or BUE77_RS03740 | -
Dipeptide transport via ABC system (ala-thr) | H2O [cytosol] + ATP [cytosol] + ala-L-Thr-L [extracellular space] -> ADP [cytosol] + Phosphate [cytosol] + H+ [cytosol] + ala-L-Thr-L [cytosol] | several | 3.A.1.5.- | BUE77_RS03725 or BUE77_RS03735 or BUE77_RS03720 or BUE77_RS03740 | -
phosphate ABC transporter permease protein | PPi [cytosol] + H+ [cytosol] -> PPi [extracellular space] + H+ [extracellular space] | several | - | BUE77_RS02805 | -
Dipeptide transport via ABC system (ala-glu) | H2O [cytosol] + ATP [cytosol] + ala-L-glu-L [extracellular space] -> ADP [cytosol] + Phosphate [cytosol] + H+ [cytosol] + ala-L-glu-L [cytosol] | several | 3.A.1.5.- | BUE77_RS03725 or BUE77_RS03735 or BUE77_RS03720 or BUE77_RS03740 | -
salicin transport via PEP:Pyr PTS | Phosphoenolpyruvate [cytosol] + Salicin [extracellular space] <-> Pyruvate [cytosol] + Salicin-6P [cytosol] | several | - | ptsP and BUE77_RS07970 | -
Lactose transport via PEP:Pyr PTS | Phosphoenolpyruvate [cytosol] + LACT [extracellular space] <-> Pyruvate [cytosol] + Lactose-6-phosphate [cytosol] | several | - | BUE77_RS05050 or BUE77_RS05060 or BUE77_RS05050 | -
Branched chain amino acid:H+ symporter (Leucine) | H+ [extracellular space] + L-Leucine [extracellular space] <-> H+ [cytosol] + L-Leucine [cytosol] | several | - | brnQ | -
oligopeptide-transporting ATPase | H2O [cytosol] + ATP [cytosol] + Cys-Gly [extracellular space] -> ADP [cytosol] + Phosphate [cytosol] + H+ [cytosol] + Cys-Gly [cytosol] | several | 3.6.3.23, 3.A.1.5.- | BUE77_RS03725 or BUE77_RS03735 or BUE77_RS03720 or BUE77_RS03740 | -
oligopeptide-transporting ATPase | H2O [cytosol] + ATP [cytosol] + Gly-Met [extracellular space] -> ADP [cytosol] + Phosphate [cytosol] + H+ [cytosol] + Gly-Met [cytosol] | several | 3.6.3.23, 3.A.1.5.- | BUE77_RS03725 or BUE77_RS03735 or BUE77_RS03720 or BUE77_RS03740 | -
cytochrome oxidase bo3 (ubiquinol-8: 2.5 protons) | 0.5 O2 [cytosol] + 2.5 H+ [cytosol] + Ubiquinol-8 [cytosol] -> H2O [cytosol] + 2.5 H+ [extracellular space] + Ubiquinone-8 [cytosol] | several | - | (BUE77_RS02540 and cydB) or (cydC and cydD) | -
oligopeptide-transporting ATPase | H2O [cytosol] + ATP [cytosol] + ala-L-asp-L [extracellular space] -> ADP [cytosol] + Phosphate [cytosol] + H+ [cytosol] + ala-L-asp-L [cytosol] | several | 3.6.3.23, 3.A.1.5.- | BUE77_RS03725 or BUE77_RS03735 or BUE77_RS03720 or BUE77_RS03740 | -
Branched chain amino acid:H+ symporter (Isoleucine) | H+ [extracellular space] + L-Isoleucine [extracellular space] <-> H+ [cytosol] + L-Isoleucine [cytosol] | several | - | brnQ | -
Gly-Phe ABC transporters | H2O [cytosol] + ATP [cytosol] + Gly-Phe [extracellular space] -> ADP [cytosol] + Phosphate [cytosol] + H+ [cytosol] + Gly-Phe [cytosol] | several | 3.A.1.5.- | BUE77_RS03725 or BUE77_RS03735 or BUE77_RS03720 or BUE77_RS03740 | -
D-serine transport via proton symport | H+ [extracellular space] + D-Serine [extracellular space] <-> H+ [cytosol] + D-Serine [cytosol] | several | 2.A.3.1.- | BUE77_RS07365 | -
SERt2 | L-Serine [extracellular space] + H+ [extracellular space] <-> L-Serine [cytosol] + H+ [cytosol] | several | 2.A.42.-.- | BUE77_RS07365 | -
Gly-Cys ABC transporters | H2O [cytosol] + ATP [cytosol] + Gly-Cys [extracellular space] -> ADP [cytosol] + Phosphate [cytosol] + H+ [cytosol] + Gly-Cys [cytosol] | several | 3.A.1.5.- | BUE77_RS03725 or BUE77_RS03735 or BUE77_RS03720 or BUE77_RS03740 | -
Xanthine ion-coupled transport | H+ [extracellular space] + XAN [extracellular space] <-> H+ [cytosol] + XAN [cytosol] | several | 2.A.40.-.- | BUE77_RS01590 | -
oligopeptide-transporting ATPase | H2O [cytosol] + ATP [cytosol] + Gly-Gln [extracellular space] -> ADP [cytosol] + Phosphate [cytosol] + H+ [cytosol] + Gly-Gln [cytosol] | several | 3.6.3.23, 3.A.1.5.- | BUE77_RS03725 or BUE77_RS03735 or BUE77_RS03720 or BUE77_RS03740 | -
riboflavin transport in via proton symport | H+ [extracellular space] + Riboflavin [extracellular space] <-> H+ [cytosol] + Riboflavin [cytosol] | several | - | BUE77_RS05480 | -
D-alanine transport via proton symport | H+ [extracellular space] + D-Alanine [extracellular space] <-> H+ [cytosol] + D-Alanine [cytosol] | several | 2.A.3.1.- | BUE77_RS07365 or BUE77_RS07365 | -
Na+/malate symporter | L-Malate [extracellular space] + Na+ [extracellular space] <-> L-Malate [cytosol] + Na+ [cytosol] | several | - | BUE77_RS05190 and BUE77_RS05340 | -
Maltose permease MAL31 | H+ [extracellular space] + L-Malate [extracellular space] <-> H+ [cytosol] + L-Malate [cytosol] | several | 2.A.56.-.- | BUE77_RS05190 and BUE77_RS05340 | -
monosaccharide-transporting ATPase | H2O [cytosol] + ATP [cytosol] + Thyminose [extracellular space] -> ADP [cytosol] + Phosphate [cytosol] + H+ [cytosol] + Thyminose [cytosol] | several | 3.6.3.17 | BUE77_RS05295 and BUE77_RS05305 and rbsD and BUE77_RS05300 | -
Arsenate transporter | Arsenate [cytosol] -> Arsenate [extracellular space] | several | - | BUE77_RS00420 | -
Inorganic phosphate transporter | Phosphate [cytosol] + H+ [cytosol] -> Phosphate [extracellular space] + H+ [extracellular space] | several | 2.A.20.-.- | BUE77_RS02805 | -
ZN2t4 | Zn2+ [cytosol] + H+ [extracellular space] + K+ [extracellular space] <-> Zn2+ [extracellular space] + H+ [cytosol] + K+ [cytosol] | several | - | BUE77_RS02080 | -
Gly-Try ABC transporters | H2O [cytosol] + ATP [cytosol] + Gly-Tyr [extracellular space] -> ADP [cytosol] + Phosphate [cytosol] + H+ [cytosol] + Gly-Tyr [cytosol] | several | 3.A.1.5.- | BUE77_RS03725 or BUE77_RS03735 or BUE77_RS03720 or BUE77_RS03740 | -
Proton sodium antiport | H+ [cytosol] + Na+ [extracellular space] <-> H+ [extracellular space] + Na+ [cytosol] | several | - | (BUE77_RS04580 and BUE77_RS01315 and BUE77_RS00970) or (BUE77_RS04580 and BUE77_RS01315 and BUE77_RS00970) | -
cobalt transport in/out via permease (no H+) | Co2+ [cytosol] <-> Co2+ [extracellular space] | several | - | BUE77_RS07480 | -
L-methionine S-oxide transport via ABC system | H2O [cytosol] + ATP [cytosol] + L-Methionine S-oxide [extracellular space] -> ADP [cytosol] + Phosphate [cytosol] + H+ [cytosol] + L-Methionine S-oxide [cytosol] | several | - | BUE77_RS04150 and BUE77_RS04160 | -
Transport of a-ketoglutarate, extracellular | 2-Oxoglutarate [extracellular space] + H+ [extracellular space] <-> 2-Oxoglutarate [cytosol] + H+ [cytosol] | several | 2.A.1.6.- | BUE77_RS05190 and BUE77_RS05340 | -
oligopeptide-transporting ATPase | H2O [cytosol] + ATP [cytosol] + Ala-Leu [extracellular space] -> ADP [cytosol] + Phosphate [cytosol] + H+ [cytosol] + Ala-Leu [cytosol] | several | 3.6.3.23, 3.A.1.5.- | BUE77_RS03725 or BUE77_RS03735 or BUE77_RS03720 or BUE77_RS03740 | -
cadminum transport out via antiport | H+ [extracellular space] + K+ [extracellular space] + Cd2+ [cytosol] <-> H+ [cytosol] + K+ [cytosol] + Cd2+ [extracellular space] | several | - | BUE77_RS02080 | -
oligopeptide-transporting ATPase | H2O [cytosol] + ATP [cytosol] + gly-asp-L [extracellular space] -> ADP [cytosol] + Phosphate [cytosol] + H+ [cytosol] + gly-asp-L [cytosol] | several | 3.6.3.23 | BUE77_RS03725 or BUE77_RS03735 or BUE77_RS03720 or BUE77_RS03740 | -
Hypoxanthine ion-coupled transport | H+ [extracellular space] + HYXN [extracellular space] <-> H+ [cytosol] + HYXN [cytosol] | several | - | BUE77_RS00865 and BUE77_RS00870 | -
Dipeptide transport via ABC system (gly-pro-L) | H2O [cytosol] + ATP [cytosol] + gly-pro-L [extracellular space] -> ADP [cytosol] + Phosphate [cytosol] + H+ [cytosol] + gly-pro-L [cytosol] | several | 3.A.1.5.- | BUE77_RS03725 or BUE77_RS03735 or BUE77_RS03720 or BUE77_RS03740 | -
D-ribose transport out via ABC system | H2O [cytosol] + ATP [cytosol] + D-Ribose [cytosol] -> ADP [cytosol] + Phosphate [cytosol] + H+ [cytosol] + D-Ribose [extracellular space] | several | 3.A.1.2.- | BUE77_RS05295 and BUE77_RS05305 and rbsD and BUE77_RS05300 | -
Gly-Leu ABC transporters | H2O [cytosol] + ATP [cytosol] + Gly-Leu [extracellular space] -> ADP [cytosol] + Phosphate [cytosol] + H+ [cytosol] + Gly-Leu [cytosol] | several | 3.A.1.5.- | BUE77_RS03725 or BUE77_RS03735 or BUE77_RS03720 or BUE77_RS03740 | -
ABC-type manganese permease complex | H2O [cytosol] + ATP [cytosol] + Mn2+ [extracellular space] -> ADP [cytosol] + Phosphate [cytosol] + Mn2+ [cytosol] + H+ [cytosol] | several | 3.6.3.35, 3.A.1.15.-, 7.2.2.c | BUE77_RS01565 | -
O2 transport via diffusion | O2 [extracellular space] <-> O2 [cytosol] | several | - | - | -
Dipeptide transport via ABC system (gly-glu) | H2O [cytosol] + ATP [cytosol] + gly-glu-L [extracellular space] -> ADP [cytosol] + Phosphate [cytosol] + H+ [cytosol] + gly-glu-L [cytosol] | several | - | BUE77_RS03725 or BUE77_RS03735 or BUE77_RS03720 or BUE77_RS03740 | -
L-valine transport in via proton symport | H+ [extracellular space] + L-Valine [extracellular space] <-> H+ [cytosol] + L-Valine [cytosol] | several | - | brnQ | -
oligopeptide-transporting ATPase | H2O [cytosol] + ATP [cytosol] + Ala-Gln [extracellular space] -> ADP [cytosol] + Phosphate [cytosol] + H+ [cytosol] + Ala-Gln [cytosol] | several | 3.6.3.23, 3.A.1.5.- | BUE77_RS03725 or BUE77_RS03735 or BUE77_RS03720 or BUE77_RS03740 | -
Uracil permease | H+ [extracellular space] + Uracil [extracellular space] <-> H+ [cytosol] + Uracil [cytosol] | several | 2.A.40.-.- | BUE77_RS02705 | -
Dipeptide transport via ABC system (met-ala) | H2O [cytosol] + ATP [cytosol] + met-L-ala-L [extracellular space] -> ADP [cytosol] + Phosphate [cytosol] + H+ [cytosol] + met-L-ala-L [cytosol] | several | 3.A.1.5.- | BUE77_RS03725 or BUE77_RS03735 or BUE77_RS03720 or BUE77_RS03740 | -
Dipeptide transport via ABC system (gly-asn) | H2O [cytosol] + ATP [cytosol] + gly-asn-L [extracellular space] -> ADP [cytosol] + Phosphate [cytosol] + H+ [cytosol] + gly-asn-L [cytosol] | several | 3.A.1.5.- | BUE77_RS03725 or BUE77_RS03735 or BUE77_RS03720 or BUE77_RS03740 | -
oligopeptide-transporting ATPase | H2O [cytosol] + ATP [cytosol] + Ala-His [extracellular space] -> ADP [cytosol] + Phosphate [cytosol] + H+ [cytosol] + Ala-His [cytosol] | several | 3.6.3.23, 3.A.1.5.- | BUE77_RS03725 or BUE77_RS03735 or BUE77_RS03720 or BUE77_RS03740 | -
CO2 transporter via diffusion | CO2 [extracellular space] <-> CO2 [cytosol] | several | - | - | -
chlorideion transport out via diffusion | Cl- [extracellular space] -> Cl- [cytosol] | several | - | - | -
sulfate transport in via proton symport | Sulfate [extracellular space] + H+ [extracellular space] -> Sulfate [cytosol] + H+ [cytosol] | several | 2.A.53.-.- | - | -
Ammonia transport via diffusion | NH3 [extracellular space] -> NH3 [cytosol] | several | - | - | -
Copper transport via ABC system | H2O [cytosol] + ATP [cytosol] + Cu2+ [extracellular space] -> ADP [cytosol] + Phosphate [cytosol] + Cu2+ [cytosol] + H+ [cytosol] | several | - | BUE77_RS03430 | -
Copper-transporting ATPase | H2O [cytosol] + ATP [cytosol] + Cu2+ [cytosol] -> ADP [cytosol] + Phosphate [cytosol] + Cu2+ [extracellular space] + H+ [cytosol] | several | 3.6.3.-, 3.6.3.4, 3.A.3.-.- | BUE77_RS03430 | -
Mg2+-importing ATPase | H2O [cytosol] + ATP [cytosol] + Mg [extracellular space] -> ADP [cytosol] + Phosphate [cytosol] + H+ [cytosol] + Mg [cytosol] | several | 3.6.3.2, 7.2.2.m | - | -
magnesium transport in/out via permease (no H+) | Mg [cytosol] <-> Mg [extracellular space] | several | 1.A.35.-.- | BUE77_RS07480 | -

Genes: BUE77_RS04150, BUE77_RS04160, BUE77_RS03430, BUE77_RS07365, BUE77_RS03725, BUE77_RS03735, BUE77_RS03720, BUE77_RS03740, BUE77_RS02805, ptsP, BUE77_RS07970, brnQ, BUE77_RS02540, cydB, cydC, cydD, BUE77_RS05050, BUE77_RS05060, BUE77_RS01590, BUE77_RS05480, BUE77_RS05190, BUE77_RS05340, BUE77_RS05295, BUE77_RS05305, rbsD, BUE77_RS05300, BUE77_RS00420, BUE77_RS02080, BUE77_RS04580, BUE77_RS01315, BUE77_RS00970, BUE77_RS07480, BUE77_RS00865, BUE77_RS00870, BUE77_RS01565, BUE77_RS02705

Subsystem: Transport